A KEGG organism pathway
Organism: Synechococcus sp. KORDI-52 (Prokaryotes > Bacteria > Cyanobacteriota > Synechococcus)
Projected from a reference pathway through KEGG orthologs, so not all of it need apply to this organism.

Reactions:
- L-Selenocysteine => L-Alanine + Hydrogen selenide. L-Selenocysteine + Reduced acceptor <=> Hydrogen selenide + L-Alanine + Acceptor (R03599, EC 4.4.1.16). Catalysed by cysteine desulfurase / selenocysteine lyase: KR52_04760.
- Hydrogen selenide => Selenophosphoric acid. ATP + Hydrogen selenide + H2O <=> AMP + Selenophosphoric acid + Orthophosphate (R03595, EC 2.7.9.3). Catalysed by selenide, water dikinase: KR52_01585.
- Selenate => Adenylyl selenate. ATP + Selenate <=> Diphosphate + Adenylyl selenate (R04929, EC 2.7.7.4). Catalysed by sulfate adenylyltransferase: KR52_00945.
- Se-Methyl-L-selenocysteine => Methaneselenol. Se-Methyl-L-selenocysteine + H2O <=> Pyruvate + Ammonia + Methaneselenol (R09366, EC 4.4.1.1). Catalysed by cystathionine gamma-lyase: KR52_06295.
- L-Selenocysteine => L-Selenocystathionine. O-Phosphorylhomoserine + L-Selenocysteine <=> L-Selenocystathionine + Orthophosphate (R04944, EC 2.5.1.48). Catalysed by cystathionine gamma-synthase: KR52_06290.
- Selenohomocysteine => L-Selenomethionine. Selenohomocysteine + 5-Methyltetrahydropteroyltri-L-glutamate <=> L-Selenomethionine + Tetrahydropteroyltri-L-glutamate (R09365, EC 2.1.1.13). Catalysed by 5-methyltetrahydrofolate--homocysteine methyltransferase: KR52_09715.
- L-Selenomethionine => Methaneselenol. L-Selenomethionine + H2O <=> Methaneselenol + Ammonia + 2-Oxobutanoate (R04770, EC 4.4.1.1). Catalysed by cystathionine gamma-lyase: KR52_06295.
- L-Selenomethionine => Selenomethionyl-tRNA(Met). ATP + L-Selenomethionine + tRNA(Met) <=> AMP + Diphosphate + Selenomethionyl-tRNA(Met) (R04773, EC 6.1.1.10). Catalysed by methionyl-tRNA synthetase: KR52_09815.
- L-Selenocysteine => L-Selenocystathionine. O-Succinyl-L-homoserine + L-Selenocysteine <=> L-Selenocystathionine + Succinate (R04946, EC 2.5.1.48). Catalysed by cystathionine gamma-synthase: KR52_06290.
- Selenite => Hydrogen selenide. Hydrogen selenide + 3 NADP+ + 3 H2O <=> Selenite + 3 NADPH + 5 H+ (R03596, EC 1.8.1.9). Catalysed by thioredoxin reductase (NADPH): KR52_06365.
- Methylselenic acid => Methaneselenol. 2 NADPH + 2 H+ + Methylselenic acid <=> 2 NADP+ + 2 H2O + Methaneselenol (R09372, EC 1.8.1.9). Catalysed by thioredoxin reductase (NADPH): KR52_06365.

Name of this pathway: Selenocompound metabolism - Synechococcus sp. KORDI-52
KEGG pathway synd00450
Class: Metabolism > Metabolism of other amino acids
